# Cardiolipin Biosynthesis CL(18:0/16:1(9Z)/22:6(4Z,7Z,10Z,13Z,16Z,19Z)/16:1(9Z)) (SMP0093477, PW094498)

Organism: Rattus norvegicus
Category: Metabolic

## Description
Cardiolipin (CL) is an important component of the inner mitochondrial membrane where it constitutes about 20% of the total lipid composition. It is essential for the optimal function of numerous enzymes that are involved in mitochondrial energy metabolism (Wikipedia). Cardiolipin biosynthesis occurs mainly in the mitochondria, but there also exists an alternative synthesis route for CDP-diacylglycerol that takes place in the endoplasmic reticulum. This second route may supplement this pathway. All membrane-localized enzymes are coloured dark green in the image. First, dihydroxyacetone phosphate (or glycerone phosphate) from glycolysis is used by the cytosolic enzyme glycerol-3-phosphate dehydrogenase [NAD(+)] to synthesize sn-glycerol 3-phosphate. Second, the mitochondrial outer membrane enzyme glycerol-3-phosphate acyltransferase esterifies an acyl-group to the sn-1 position of sn-glycerol 3-phosphate to form 1-acyl-sn-glycerol 3-phosphate (lysophosphatidic acid or LPA). Third, the enzyme 1-acyl-sn-glycerol-3-phosphate acyltransferase converts LPA into phosphatidic acid (PA or 1,2-diacyl-sn-glycerol 3-phosphate) by esterifying an acyl-group to the sn-2 position of the glycerol backbone. PA is then transferred to the inner mitochondrial membrane to continue cardiolipin synthesis. Fourth, magnesium-dependent phosphatidate cytidylyltransferase catalyzes the conversion of PA into CDP-diacylglycerol. Fifth, CDP-diacylglycerol--glycerol-3-phosphate 3-phosphatidyltransferase synthesizes phosphatidylglycerophosphate (PGP). Sixth, phosphatidylglycerophosphatase and protein-tyrosine phosphatase dephosphorylates PGP to form phosphatidylglycerol (PG). Last, cardiolipin synthase catalyzes the synthesis of cardiolipin by transferring a phosphatidyl group from a second CDP-diacylglycerol to PG. It requires a divalent metal cation cofactor.

## Proteins
Phosphatidate cytidylyltransferase (Cds2, G3V8W2); Phosphatidylglycerophosphatase and protein-tyrosine phosphatase 1 (Ptpmt1, G3V7B6); CDP-diacylglycerol--glycerol-3-phosphate 3-phosphatidyltransferase (Pgs1, D4A5W8); Cardiolipin synthase (CMP-forming) (Crls1, Q5U2V5); Glycerol-3-phosphate dehydrogenase [NAD(+)] (Gpd1l, D3ZAP9); Glycerol-3-phosphate acyltransferase 2, mitochondrial (Gpat2, D3ZI76); 1-acylglycerol-3-phosphate O-acyltransferase 1

## Metabolites
CDP-DG(18:0/16:1(9Z)); CDP-DG(22:6(4Z,7Z,10Z,13Z,16Z,19Z)/16:1(9Z)); CL(18:0/16:1(9Z)/22:6(4Z,7Z,10Z,13Z,16Z,19Z)/16:1(9Z)); Coenzyme A; Cytidine monophosphate; Cytidine triphosphate; Dihydroxyacetone phosphate; Glycerol 3-phosphate; Hydrogen Ion; LPA(18:0/0:0); NAD; NADH; PA(18:0/16:1(9Z)); PG(18:0/16:1(9Z)); PGP(18:0/16:1(9Z)); Palmitoleyl-CoA; Phosphate; Pyrophosphate; Stearoyl-CoA; Water

## Reactions
1. NADH + Dihydroxyacetone phosphate + Hydrogen Ion => NAD + Glycerol 3-phosphate; catalysed by Glycerol-3-phosphate dehydrogenase [NAD(+)], cytoplasmic (Gpd1l)
2. Stearoyl-CoA + Glycerol 3-phosphate => Coenzyme A + LPA(18:0/0:0); catalysed by Glycerol-3-phosphate acyltransferase 2, mitochondrial (Gpat2)
3. LPA(18:0/0:0) + Palmitoleyl-CoA => Coenzyme A + PA(18:0/16:1(9Z)); catalysed by 1-acylglycerol-3-phosphate O-acyltransferase 1
4. Transport: PA(18:0/16:1(9Z)) [Mitochondrial Outer Membrane] => PA(18:0/16:1(9Z)) [Mitochondrial Inner Membrane]
5. Cytidine triphosphate + PA(18:0/16:1(9Z)) => Pyrophosphate + CDP-DG(18:0/16:1(9Z)); catalysed by Phosphatidate cytidylyltransferase (Cds2); EC 2.7.7.41
6. CDP-DG(18:0/16:1(9Z)) + Glycerol 3-phosphate => Cytidine monophosphate + PGP(18:0/16:1(9Z)); catalysed by CDP-diacylglycerol--glycerol-3-phosphate 3-phosphatidyltransferase (Pgs1); EC 2.7.8.5
7. Water + PGP(18:0/16:1(9Z)) => PG(18:0/16:1(9Z)) + Phosphate; catalysed by Phosphatidylglycerophosphatase and protein-tyrosine phosphatase 1 (Ptpmt1)
8. PG(18:0/16:1(9Z)) + CDP-DG(22:6(4Z,7Z,10Z,13Z,16Z,19Z)/16:1(9Z)) => Cytidine monophosphate + CL(18:0/16:1(9Z)/22:6(4Z,7Z,10Z,13Z,16Z,19Z)/16:1(9Z)); catalysed by Cardiolipin synthase (CMP-forming) (Crls1)

## Linked pathways
Glycolysis via Dihydroxyacetone phosphate